Membrane Lipid Metabolism in an organism or community that the file does not name
Subsystem of SRR9220106.asm1 (Gibbons-Lab/2021_microbiome_course_data), a genome-scale metabolic model of an organism or community that the file does not name. It holds 57 reactions and 25 genes.
The model file names no subsystems; reactions are grouped by the subsystem or pathway that their identifiers have in BiGG, VMH, KEGG or MetaCyc, so a group may be only a fragment of its pathway.

reaction | equation | compartment | EC | gene rule | PMID
Acyl-CoA dehydrogenase (octadecanoyl-CoA) | FAD + Stearoyl-CoA (n-C18:0CoA) <-> FADH2 + Trans-Octadec-2-enoyl-CoA | cytosol | - | k141_183_149 or k141_378_75 | -
3-cis-2-trans-enoyl-CoA isomerase | Octadecenoyl-CoA (n-C18:1CoA) <-> Trans-Octadec-2-enoyl-CoA | cytosol | 5.3.3.8 | k141_180_5 or k141_183_152 or k141_217_79 or k141_27_152 or k141_27_153 | -
3-hydroxyacyl-CoA dehydratase (3-hydroxyoctadecanoyl-CoA) | (S)-3-Hydroxyoctadecanoyl-CoA <-> H2O + Trans-Octadec-2-enoyl-CoA | cytosol | 4.2.1.134, 4.2.1.17 | k141_180_5 or k141_183_152 or k141_217_79 or k141_27_152 or k141_27_153 or k141_590_649 | -
3-cis-2-trans-enoyl-CoA isomerase | Tetradecenoyl-CoA (n-C14:1CoA) <-> Trans-Tetradec-2-enoyl-CoA | cytosol | 5.3.3.8 | k141_180_5 or k141_183_152 or k141_217_79 or k141_27_152 or k141_27_153 | -
Acyl-CoA dehydrogenase (tetradecanoyl-CoA) | FAD + Tetradecanoyl-CoA (n-C14:0CoA) <-> FADH2 + Trans-Tetradec-2-enoyl-CoA | cytosol | 1.3.3.6, 1.3.8.7, 1.3.8.8, 1.3.8.9, 1.3.99.-, 1.3.99.3 | k141_183_149 or k141_378_75 | -
3-hydroxyacyl-CoA dehydratase (3-hydroxytetradecanoyl-CoA) | (S)-3-Hydroxytetradecanoyl-CoA <-> H2O + Trans-Tetradec-2-enoyl-CoA | cytosol | 4.2.1.17, 4.2.1.74 | k141_180_5 or k141_183_152 or k141_217_79 or k141_27_152 or k141_27_153 or k141_27_154 or k141_590_649 | -
3-cis-2-trans-enoyl-CoA isomerase | Hexadecenoyl-CoA (n-C16:1CoA) <-> Trans-Hexadec-2-enoyl-CoA | cytosol | 5.3.3.8 | k141_180_5 or k141_183_152 or k141_217_79 or k141_27_152 or k141_27_153 | -
Acyl-CoA dehydrogenase (hexadecanoyl-CoA) | FAD + Palmitoyl-CoA (n-C16:0CoA) <-> FADH2 + Trans-Hexadec-2-enoyl-CoA | cytosol | 1.3.3.6, 1.3.8.7, 1.3.8.8, 1.3.8.9, 1.3.99.-, 1.3.99.3 | k141_183_149 or k141_378_75 | -
3-hydroxyacyl-CoA dehydratase (3-hydroxyhexadecanoyl-CoA) | (S)-3-Hydroxyhexadecanoyl-CoA <-> H2O + Trans-Hexadec-2-enoyl-CoA | cytosol | 4.2.1.17, 4.2.1.74 | k141_180_5 or k141_183_152 or k141_217_79 or k141_27_152 or k141_27_153 or k141_590_649 | -
3-ketoacyl-CoA thiolase | 3-Oxododecanoyl-CoA + CoA -> Acetyl-CoA + Decanoyl-CoA (n-C10:0CoA) | cytosol | - | k141_180_6 or k141_590_540 or k141_590_650 | -
Acetyl-CoA C-acetyltransferase | 2 Acetyl-CoA <-> Acetoacetyl-CoA + CoA | cytosol | 2.3.1.9 | k141_180_6 or k141_234_449 or k141_27_156 or k141_590_540 or k141_590_650 | -
3-hydroxyacyl-CoA dehydrogenase (acetoacetyl-CoA) | Acetoacetyl-CoA + H+ + NADH <-> (S)-3-Hydroxybutanoyl-CoA + NAD+ | cytosol | 1.1.1.35 | k141_180_5 or k141_217_307 or k141_27_154 or k141_590_649 | -
3-hydroxyacyl-CoA dehydratase (3-hydroxybutanoyl-CoA) | (S)-3-Hydroxybutanoyl-CoA <-> Crotonoyl-CoA + H2O | cytosol | 4.2.1.150, 4.2.1.17, 4.2.1.55 | k141_180_5 or k141_183_152 or k141_217_79 or k141_27_152 or k141_27_153 or k141_590_649 | -
Acyl-CoA dehydrogenase (butanoyl-CoA) | Crotonoyl-CoA + FADH2 -> Butanoyl-CoA + FAD | cytosol | - | k141_395_13 or k141_395_9 | -
Acetyl-CoA C-acyltransferase (butanoyl-CoA) (r) | Acetyl-CoA + Butanoyl-CoA <-> 3-Oxohexanoyl-CoA + CoA | cytosol | 2.3.1.16, 2.3.1.9 | k141_180_6 or k141_234_449 or k141_590_540 or k141_590_650 | -
3-ketoacyl-CoA thiolase | 3-Oxohexanoyl-CoA + CoA -> Acetyl-CoA + Butanoyl-CoA | cytosol | - | k141_180_6 or k141_590_540 or k141_590_650 | -
Acetyl-CoA C-acyltransferase (hexanoyl-CoA) (r) | Acetyl-CoA + Hexanoyl-CoA (n-C6:0CoA) <-> 3-Oxooctanoyl-CoA + CoA | cytosol | 2.3.1.9 | k141_180_6 or k141_234_449 or k141_590_540 or k141_590_650 | -
3-ketoacyl-CoA thiolase | 3-Oxooctanoyl-CoA + CoA -> Acetyl-CoA + Hexanoyl-CoA (n-C6:0CoA) | cytosol | - | k141_180_6 or k141_590_540 or k141_590_650 | -
Acetyl-CoA C-acyltransferase (octanoyl-CoA) (r) | Acetyl-CoA + Octanoyl-CoA (n-C8:0CoA) <-> 3-Oxodecanoyl-CoA + CoA | cytosol | 2.3.1.16, 2.3.1.9 | k141_180_6 or k141_234_449 or k141_590_540 or k141_590_650 | -
3-ketoacyl-CoA thiolase | 3-Oxodecanoyl-CoA + CoA -> Acetyl-CoA + Octanoyl-CoA (n-C8:0CoA) | cytosol | - | k141_180_6 or k141_590_540 or k141_590_650 | -
Acetyl-CoA C-acyltransferase (decanoyl-CoA) (r) | Acetyl-CoA + Decanoyl-CoA (n-C10:0CoA) <-> 3-Oxododecanoyl-CoA + CoA | cytosol | 2.3.1.9 | k141_180_6 or k141_234_449 or k141_590_540 or k141_590_650 | -
3-hydroxyacyl-CoA dehydrogenase (3-oxododecanoyl-CoA) | 3-Oxododecanoyl-CoA + H+ + NADH <-> (S)-3-Hydroxydodecanoyl-CoA + NAD+ | cytosol | 1.1.1.211, 1.1.1.35 | k141_180_5 or k141_27_154 or k141_590_649 | -
3-hydroxyacyl-CoA dehydratase (3-hydroxydodecanoyl-CoA) | (S)-3-Hydroxydodecanoyl-CoA <-> Trans-Dodec-2-enoyl-CoA + H2O | cytosol | 4.2.1.17, 4.2.1.74 | k141_180_5 or k141_183_152 or k141_217_79 or k141_27_152 or k141_27_153 or k141_27_154 or k141_590_649 | -
Acyl-CoA dehydrogenase (dodecanoyl-CoA) | Dodecanoyl-CoA (n-C12:0CoA) + FAD <-> Trans-Dodec-2-enoyl-CoA + FADH2 | cytosol | 1.3.3.6, 1.3.8.7, 1.3.8.8, 1.3.99.-, 1.3.99.3 | k141_183_149 or k141_378_75 | -
3-hydroxyacyl-CoA dehydrogenase (3-oxododecanoyl-CoA) | (S)-3-Hydroxydodecanoyl-CoA + NAD+ -> 3-Oxododecanoyl-CoA + H+ + NADH | cytosol | 1.1.1.211, 1.1.1.35 | k141_180_5 or k141_234_380 or k141_590_649 | -
Acetyl-CoA C-acyltransferase (dodecanoyl-CoA) (r) | Acetyl-CoA + Dodecanoyl-CoA (n-C12:0CoA) <-> 3-Oxotetradecanoyl-CoA + CoA | cytosol | 2.3.1.16, 2.3.1.9 | k141_180_6 or k141_234_449 or k141_590_540 or k141_590_650 | -
3-ketoacyl-CoA thiolase | 3-Oxotetradecanoyl-CoA + CoA -> Acetyl-CoA + Dodecanoyl-CoA (n-C12:0CoA) | cytosol | - | k141_180_6 or k141_590_540 or k141_590_650 | -
Acetyl-CoA C-acyltransferase (tetradecanoyl-CoA) (r) | Acetyl-CoA + Tetradecanoyl-CoA (n-C14:0CoA) <-> 3-Oxohexadecanoyl-CoA + CoA | cytosol | 2.3.1.155, 2.3.1.16, 2.3.1.9 | k141_180_6 or k141_234_449 or k141_590_540 or k141_590_650 | -
3-ketoacyl-CoA thiolase | 3-Oxohexadecanoyl-CoA + CoA -> Acetyl-CoA + Tetradecanoyl-CoA (n-C14:0CoA) | cytosol | - | k141_180_6 or k141_590_540 or k141_590_650 | -
Acetyl-CoA acyltransferase (hexadecanoyl-CoA), (r) | 3-Oxooctadecanoyl-CoA + CoA <-> Acetyl-CoA + Palmitoyl-CoA (n-C16:0CoA) | cytosol | - | k141_180_6 or k141_234_449 or k141_590_540 or k141_590_650 | -
Acetyl-CoA carboxylase | Acetyl-CoA + ATP + Bicarbonate -> ADP + H+ + Malonyl CoA + Phosphate | cytosol | 6.4.1.2 | k141_183_9 or k141_234_25 or k141_234_26 or k141_590_625 or (k141_183_9 and k141_234_25) or (k141_234_25 and k141_234_26) or (k141_234_25 and k141_590_625) or (k141_183_9 and k141_234_25 and k141_234_26 and k141_590_625) | -
Malonyl-CoA-ACP transacylase | Acyl carrier protein + Malonyl CoA <-> CoA + Malonyl-[acyl-carrier protein] | cytosol | 2.3.1.-, 2.3.1.0, 2.3.1.39, 2.3.1.85, 2.3.1.86 | k141_141_104 or (k141_141_102 and k141_141_104) | -
Acetyl-CoA:oxalate CoA-transferase | Acetyl-CoA + Oxalate <-> Acetate + Oxalyl-CoA | cytosol | - | k141_590_666 | -
Acetyl-CoA C-acyltransferase (3-oxovaleryl-CoA) | Acetyl-CoA + Propanoyl-CoA <-> 3-Ocopentanoyl-CoA + CoA | cytosol | - | k141_180_6 or k141_234_449 or k141_590_540 | -
3-hydroxyacyl-CoA dehydrogenase (3-hydroxyacyl-CoA dehydrogenase (3-oxovaleryl-CoA)) | 3-Ocopentanoyl-CoA + H+ + NADH <-> 3-Hydroxypentoyl-CoA + NAD+ | cytosol | - | k141_180_5 or k141_234_380 or k141_27_154 | -
3-hydroxyacyl-CoA dehydratase (3-hydroxypentanoyl-CoA) | 3-Hydroxypentoyl-CoA <-> H2O + Pent-2-enoyl-CoA | cytosol | - | k141_180_5 or k141_183_152 or k141_217_79 or k141_27_152 or k141_27_153 | -
3-hydroxyacyl-CoA dehydrogenase (3-oxohexadecanoyl-CoA) | 3-Oxohexadecanoyl-CoA + H+ + NADH <-> (S)-3-Hydroxyhexadecanoyl-CoA + NAD+ | cytosol | 1.1.1.211, 1.1.1.35 | k141_180_5 or k141_27_154 or k141_590_649 | -
3-hydroxyacyl-CoA dehydrogenase (3-oxohexadecanoyl-CoA) | (S)-3-Hydroxyhexadecanoyl-CoA + NAD+ -> 3-Oxohexadecanoyl-CoA + H+ + NADH | cytosol | 1.1.1.211, 1.1.1.35 | k141_180_5 or k141_234_380 or k141_590_649 | -
3-hydroxyacyl-CoA dehydrogenase (3-oxotetradecanoyl-CoA) | 3-Oxotetradecanoyl-CoA + H+ + NADH <-> (S)-3-Hydroxytetradecanoyl-CoA + NAD+ | cytosol | 1.1.1.211, 1.1.1.35 | k141_180_5 or k141_27_154 or k141_590_649 | -
3-hydroxyacyl-CoA dehydrogenase (3-oxotetradecanoyl-CoA) | (S)-3-Hydroxytetradecanoyl-CoA + NAD+ -> 3-Oxotetradecanoyl-CoA + H+ + NADH | cytosol | 1.1.1.211, 1.1.1.35 | k141_180_5 or k141_234_380 or k141_590_649 | -
Acyl-CoA dehydrogenase (octanoyl-CoA) | FAD + Octanoyl-CoA (n-C8:0CoA) <-> FADH2 + Trans-Oct-2-enoyl-CoA | cytosol | 1.3.3.6, 1.3.8.7, 1.3.8.8, 1.3.99.-, 1.3.99.3 | k141_183_149 or k141_378_75 | -
3-hydroxyacyl-CoA dehydratase (3-hydroxyoctanoyl-CoA) | (S)-3-Hydroxyoctanoyl-CoA <-> H2O + Trans-Oct-2-enoyl-CoA | cytosol | 4.2.1.17, 4.2.1.74 | k141_180_5 or k141_183_152 or k141_217_79 or k141_27_152 or k141_27_153 or k141_27_154 or k141_590_649 | -
3-hydroxyacyl-CoA dehydrogenase (3-oxodecanoyl-CoA) | 3-Oxodecanoyl-CoA + H+ + NADH <-> (S)-3-Hydroxydecanoyl-CoA + NAD+ | cytosol | 1.1.1.211, 1.1.1.35 | k141_180_5 or k141_27_154 or k141_590_649 | -
3-hydroxyacyl-CoA dehydratase (3-hydroxydecanoyl-CoA) | (S)-3-Hydroxydecanoyl-CoA <-> Trans-Dec-2-enoyl-CoA + H2O | cytosol | 4.2.1.17, 4.2.1.74 | k141_180_5 or k141_183_152 or k141_217_79 or k141_27_152 or k141_27_153 or k141_27_154 or k141_590_649 | -
Acyl-CoA dehydrogenase (decanoyl-CoA) | Decanoyl-CoA (n-C10:0CoA) + FAD <-> Trans-Dec-2-enoyl-CoA + FADH2 | cytosol | 1.3.99.3 | k141_183_149 or k141_378_75 | -
3-hydroxyacyl-CoA dehydrogenase (3-oxodecanoyl-CoA) | (S)-3-Hydroxydecanoyl-CoA + NAD+ -> 3-Oxodecanoyl-CoA + H+ + NADH | cytosol | 1.1.1.211, 1.1.1.35 | k141_180_5 or k141_234_380 or k141_590_649 | -
Acyl-CoA dehydrogenase (hexanoyl-CoA) | FAD + Hexanoyl-CoA (n-C6:0CoA) <-> FADH2 + Trans-Hex-2-enoyl-CoA | cytosol | 1.3.99.3 | k141_183_149 or k141_378_75 | -
3-hydroxyacyl-CoA dehydratase (3-hydroxyhexanoyl-CoA) | (S)-3-Hydroxyhexanoyl-CoA <-> H2O + Trans-Hex-2-enoyl-CoA | cytosol | 4.2.1.17, 4.2.1.74 | k141_180_5 or k141_183_152 or k141_217_79 or k141_27_152 or k141_27_153 or k141_27_154 or k141_590_649 | -
3-hydroxyacyl-CoA dehydrogenase (3-oxooctanoyl-CoA) | 3-Oxooctanoyl-CoA + H+ + NADH <-> (S)-3-Hydroxyoctanoyl-CoA + NAD+ | cytosol | 1.1.1.211, 1.1.1.35 | k141_180_5 or k141_27_154 or k141_590_649 | -
3-hydroxyacyl-CoA dehydrogenase (3-oxooctanoyl-CoA) | (S)-3-Hydroxyoctanoyl-CoA + NAD+ -> 3-Oxooctanoyl-CoA + H+ + NADH | cytosol | 1.1.1.211, 1.1.1.35 | k141_180_5 or k141_234_380 or k141_590_649 | -
Acyl-CoA dehydrogenase (butanoyl-CoA) | Butanoyl-CoA + FAD -> Crotonoyl-CoA + FADH2 | cytosol | 1.3.3.6, 1.3.8.1, 1.3.8.7, 1.3.99.-, 1.3.99.3 | k141_183_149 or k141_378_75 | -
3-hydroxyacyl-CoA dehydrogenase (3-oxohexanoyl-CoA) | 3-Oxohexanoyl-CoA + H+ + NADH <-> (S)-3-Hydroxyhexanoyl-CoA + NAD+ | cytosol | 1.1.1.211, 1.1.1.35 | k141_180_5 or k141_27_154 or k141_590_649 | -
3-hydroxyacyl-CoA dehydrogenase (3-oxohexanoyl-CoA) | (S)-3-Hydroxyhexanoyl-CoA + NAD+ -> 3-Oxohexanoyl-CoA + H+ + NADH | cytosol | 1.1.1.211, 1.1.1.35 | k141_180_5 or k141_234_380 or k141_590_649 | -
3-hydroxyacyl-CoA dehydrogenase (acetoacetyl-CoA) | (S)-3-Hydroxybutanoyl-CoA + NAD+ -> Acetoacetyl-CoA + H+ + NADH | cytosol | 1.1.1.35 | k141_180_5 or k141_234_380 or k141_27_154 or k141_590_649 | -
3-ketoacyl-CoA thiolase | Acetoacetyl-CoA + CoA -> 2 Acetyl-CoA | cytosol | 2.3.1.9 | k141_180_6 or k141_590_540 or k141_590_650 | -
3-hydroxyacyl-CoA dehydrogenase (3-oxooctadecanoyl-CoA), peroxisomal | 3-Oxooctadecanoyl-CoA + H+ + NADH <-> (S)-3-Hydroxyoctadecanoyl-CoA + NAD+ | cytosol | 1.1.1.35 | k141_180_5 or k141_27_154 or k141_590_649 | -
3-hydroxyacyl-CoA dehydrogenase (3-oxooctadecanoyl-CoA) | (S)-3-Hydroxyoctadecanoyl-CoA + NAD+ -> 3-Oxooctadecanoyl-CoA + H+ + NADH | cytosol | 1.1.1.35 | k141_180_5 or k141_27_152 or k141_590_649 | -

Genes: k141_180_6, k141_590_540, k141_590_650, k141_234_449, k141_27_156, k141_183_9, k141_234_25, k141_234_26, k141_590_625, k141_183_149, k141_378_75, k141_395_13, k141_395_9, k141_590_666, k141_180_5, k141_183_152, k141_217_79, k141_27_152, k141_27_153, k141_590_649, k141_27_154, k141_217_307, k141_234_380, k141_141_104, k141_141_102